One subsystem of AGORA2 Enterococcus faecalis SF21521, a genome-scale metabolic model of Enterococcus faecalis SF21521, version 2.01: 5 reactions and 5 genes.

1. Hydroxymethylglutaryl CoA synthase, EC 2.3.3.10
   CoA + H+ + Hydroxymethylglutaryl-CoA <-> Acetoacetyl-CoA + Acetyl-CoA + H2O  (cytosol)
   Genes: UMU_RS09490
   MetaNetX MNXR100660

2. Mevalonate Kinase (ATP) Cytosol
   ATP + (R)-mevalonate -> (R)-5-phosphonatomevalonate(3-) + ADP + H+  (cytosol)
   Genes: UMU_RS06880
   MetaNetX MNXR3507

3. Phosphomevalonate Kinase, Cytosol
   (R)-5-phosphonatomevalonate(3-) + ATP -> (R)-5-Diphosphomevalonate + ADP  (cytosol)
   Genes: UMU_RS06870
   MetaNetX MNXR69766

4. Diphosphomevalonate Decarboxylase, Cytosol
   (R)-5-Diphosphomevalonate + ATP -> ADP + CO2 + Isopentenyl diphosphate + phosphate  (cytosol)
   Genes: UMU_RS06875
   MetaNetX MNXR68753

5. Isopentenyl-Diphosphate D-Isomerase, EC 5.3.3.2
   Isopentenyl diphosphate <-> Dimethylallyl diphosphate  (cytosol)
   Genes: UMU_RS06865
   Rhea 23287; KEGG R01123; MetaNetX MNXR100796

Genes: UMU_RS06875, UMU_RS09490, UMU_RS06865, UMU_RS06880, UMU_RS06870

Subsystem: Squalene and cholesterol synthesis